AGORA2 Salmonella enterica subsp enterica serovar Enteritidis str CDC 2010K 1580: Inositol phosphate metabolism
Organism: Salmonella enterica subsp enterica serovar Enteritidis str CDC 2010K 1580
3 reactions and 1 gene.

- H2O + 1D-myo-inositol 1-phosphate(2-) -> myo-inositol + phosphate in the cytosol. Myo-Inositol 1-Phosphatase (EC 3.1.3.25), encoded by SEEE1580_RS39880.
- H2O + 1D-myo-inositol 3-phosphate(2-) -> myo-inositol + phosphate in the cytosol. Myo-Inositol 3-Phosphatase (EC 3.1.3.25), encoded by SEEE1580_RS39880.
- H2O + 1D-myo-inositol 4-phosphate(2-) -> myo-inositol + phosphate in the cytosol. Myo-Inositol 4-Phosphatase (EC 3.1.3.25), encoded by SEEE1580_RS39880.